Eubacterium_ramulus_ATCC_29099_SEED_model (Waschina/gapseqEval): Primary bile acid biosynthesis
Organism: Eubacterium ramulus ATCC 29099
6 reactions and 3 genes.
The model file names no subsystems; reactions are grouped by the subsystem or pathway that their identifiers have in BiGG, VMH, KEGG or MetaCyc, so a group may be only a fragment of its pathway.

- H2O + Taurochenodeoxycholate <=> Taurine + Chenodiol in the cytosol_0. chenodeoxycholoyltaurine amidohydrolase (EC 3.5.1.24, 3.5.1.74), encoded by fig|1256908.6.peg.394 or fig|1256908.6.peg.1134.
- H2O + Taurocholate <=> Taurine + Cholate in the cytosol_0. Taurocholate amidohydrolase (EC 3.5.1.24), encoded by fig|1256908.6.peg.1134 or fig|1256908.6.peg.394.
- H2O + Glycocholate <=> Glycine + Cholate in the cytosol_0. Glycocholate amidohydrolase (EC 3.5.1.24), encoded by fig|1256908.6.peg.1134 or fig|1256908.6.peg.394.
- H2O + Glycochenodeoxycholate <=> Glycine + Chenodiol in the cytosol_0. Glycochenodeoxycholate amidohydrolase (EC 3.5.1.24), encoded by fig|1256908.6.peg.394 or fig|1256908.6.peg.1134.
- Propionyl-CoA + Choloyl-CoA <=> CoA + 3alpha,7alpha,12alpha-Trihydroxy-5beta-24-oxocholestanoyl-CoA in the cytosol_0. 3alpha 7alpha 12alpha trihydroxy 5beta cholanoyl CoA propanoyl CoA C acyltransferase (EC 2.3.1.176), encoded by fig|1256908.6.peg.2263.
- Propionyl-CoA + Chenodeoxycholoyl-CoA <=> CoA + 3alpha,7alpha-Dihydroxy-5beta-24-oxocholestanoyl-CoA in the cytosol_0. Propanoyl-CoA:acetyl-CoA C-acyltransferase (EC 2.3.1.176), encoded by fig|1256908.6.peg.2263.

Genes: fig|1256908.6.peg.394, fig|1256908.6.peg.1134, fig|1256908.6.peg.2263